Purine Degradation (SMP0464758)

Organism: Escherichia coli str. K-12 substr. DH10B
Category: Metabolite Pathway / Metabolic
Propagated by homology from SMP0001901

Description
Pseudouridine is phosphorylated by interacting with atp and a psuK resulting in the release of an ADP, a hydrogen ion and a pseudouridine 5'-phosphate. The latter compound then reacts with water through a pseudouridine 5'-phosphate glycosidase resulting in the release of a uracil and D-ribofuranose 5-phosphate

References
PMID 9278503, PMID 16738553, PMID 3076173, PMID 18591240